One subsystem of blankName (saracardoso/Metabolic_Models), a genome-scale metabolic model of Homo sapiens: 4034 reactions and 586 genes (part 13 of 21).

reaction | equation | compartment | EC | gene rule | PMID
MAR08269 | fucgalfucgalacglcgalgluside heparan sulfate [cytosol] => fucgalfucgalacglcgalgluside heparan sulfate [Golgi apparatus] | several | - | - | - Closed in the default model.
MAR08272 | glycolipid [cytosol] => glycolipid [Golgi apparatus] | several | - | - | - Closed in the default model.
MAR08282 | galfuc12gal14acglcgalgluside heparan sulfate [cytosol] => galfuc12gal14acglcgalgluside heparan sulfate [Golgi apparatus] | several | - | - | - Closed in the default model.
MAR08289 | type III A glycolipid [cytosol] => type III A glycolipid [Golgi apparatus] | several | - | - | - Closed in the default model.
MAR08296 | type IIIAb [cytosol] => type IIIAb [Golgi apparatus] | several | - | - | - Closed in the default model.
MAR08299 | galfucgalacglcgal14acglcgalgluside heparan sulfate [cytosol] => galfucgalacglcgal14acglcgalgluside heparan sulfate [Golgi apparatus] | several | - | - | - Closed in the default model.
Blood Group Intracellular Transport | galfucgalacglcgal14acglcgalgluside heparan sulfate [Golgi apparatus] => G00083 [cytosol] | several | 3.2.1.23 | - | - Closed in the default model.
MAR09646 | G00083 [cytosol] => G00083 [extracellular] | several | - | - | - Closed in the default model.
MAR08303 | galgalfucfucgalacglcgalacglcgal14acglcgalgluside heparan sulfate [cytosol] => galgalfucfucgalacglcgalacglcgal14acglcgalgluside heparan sulfate [Golgi apparatus] | several | - | - | - Closed in the default model.
MAR08310 | fucfucfucgalacglc13galacglcgal14acglcgalgluside heparan sulfate [cytosol] <=> fucfucfucgalacglc13galacglcgal14acglcgalgluside heparan sulfate [Golgi apparatus] | several | - | - | -
MAR08312 | fucfuc132galacglcgal14acglcgalgluside heparan sulfate [cytosol] => fucfuc132galacglcgal14acglcgalgluside heparan sulfate [Golgi apparatus] | several | - | - | - Closed in the default model.
MAR08314 | fucfucfucgalacglcgal14acglcgalgluside heparan sulfate [cytosol] => fucfucfucgalacglcgal14acglcgalgluside heparan sulfate [Golgi apparatus] | several | - | - | - Closed in the default model.
MAR08320 | IV3Neu5Ac,III4Fuc-Lc4Cer [cytosol] <=> IV3Neu5Ac,III4Fuc-Lc4Cer [Golgi apparatus] | several | - | - | -
MAR08323 | lacto-N-fucopentaosyl-III-ceramide [cytosol] => lacto-N-fucopentaosyl-III-ceramide [Golgi apparatus] | several | - | - | - Closed in the default model.
MAR08328 | 3,8-LD1 [cytosol] => 3,8-LD1 [Golgi apparatus] | several | - | - | - Closed in the default model.
MAR08335 | III3Fuc-nLc6Cer [cytosol] => III3Fuc-nLc6Cer [Golgi apparatus] | several | - | - | - Closed in the default model.
MAR08338 | VI3NeuAc-nLc6Cer [cytosol] => VI3NeuAc-nLc6Cer [Golgi apparatus] | several | - | - | - Closed in the default model.
MAR08793 | PAP [Golgi apparatus] => PAP [cytosol] | several | - | - | -
MAR08834 | Pi [Golgi apparatus] => Pi [cytosol] | several | - | - | -
MAR08874 | IV3NeuAc,III3Fuc-nLc4Cer [cytosol] => IV3NeuAc,III3Fuc-nLc4Cer [Golgi apparatus] | several | - | - | - Closed in the default model.
MAR08880 | GD1beta [cytosol] <=> GD1beta [Golgi apparatus] | several | - | - | -
MAR08882 | GD1c [cytosol] => GD1c [Golgi apparatus] | several | - | - | - Closed in the default model.
MAR08895 | GP1calpha [cytosol] => GP1calpha [Golgi apparatus] | several | - | - | - Closed in the default model.
MAR08897 | GP1c [cytosol] => GP1c [Golgi apparatus] | several | - | - | - Closed in the default model.
MAR08900 | GQ1balpha [cytosol] <=> GQ1balpha [Golgi apparatus] | several | - | - | -
MAR08902 | GQ1b [cytosol] => GQ1b [Golgi apparatus] | several | - | - | - Closed in the default model.
MAR08904 | GT1a [cytosol] => GT1a [Golgi apparatus] | several | - | - | - Closed in the default model.
MAR08920 | mannose [Golgi apparatus] => mannose [cytosol] | several | - | - | -
MAR09665 | AMP [Golgi apparatus] => AMP [cytosol] | several | - | - | - Closed in the default model.
MAR09666 | phosphatidate-LD-PC pool [Golgi apparatus] => phosphatidate-LD-PC pool [cytosol] | several | - | - | - Closed in the default model.
phosphatidate-LD-PC pool transport(Cytosol to Mitochondria) | phosphatidate-LD-PC pool [cytosol] => phosphatidate-LD-PC pool [mitochondria] | several | - | - | - Closed in the default model.
MAR09667 | n5m2masn [Golgi apparatus] => n5m2masn [cytosol] | several | - | - | - Closed in the default model.
MAR09648 | n5m2masn [cytosol] => n5m2masn [extracellular] | several | - | - | - Closed in the default model.
MAR09668 | glcnac-alpha-1,4-core 2 [Golgi apparatus] => glcnac-alpha-1,4-core 2 [cytosol] | several | - | - | - Closed in the default model.
MAR09655 | glcnac-alpha-1,4-core 2 [cytosol] => glcnac-alpha-1,4-core 2 [extracellular] | several | - | - | - Closed in the default model.
MAR09669 | core 5 [Golgi apparatus] => core 5 [cytosol] | several | - | - | - Closed in the default model.
MAR09660 | core 5 [cytosol] => core 5 [extracellular] | several | - | - | - Closed in the default model.
MAR09670 | core 7 [Golgi apparatus] => core 7 [cytosol] | several | - | - | - Closed in the default model.
MAR09661 | core 7 [cytosol] => core 7 [extracellular] | several | - | - | - Closed in the default model.
MAR09671 | core 8 [Golgi apparatus] => core 8 [cytosol] | several | - | - | - Closed in the default model.
MAR09662 | core 8 [cytosol] => core 8 [extracellular] | several | - | - | - Closed in the default model.
MAR07182 | G00032 [Golgi apparatus] => G00032 [extracellular] | several | - | - | -
MAR07330 | G00022 [Golgi apparatus] => G00022 [extracellular] | several | - | - | - Closed in the default model.
MAR07307 | (alpha-D-mannosyl)8-beta-D-mannosyl-diacetylchitobiosyl-L-asparagine (protein) [endoplasmic reticulum] => (alpha-D-mannosyl)8-beta-D-mannosyl-diacetylchitobiosyl-L-asparagine (protein) [Golgi apparatus] | several | - | - | - Closed in the default model.
MAR01809 | 5beta-cholestan-3alpha,7alpha,12alpha-triol [cytosol] <=> 5beta-cholestan-3alpha,7alpha,12alpha-triol [endoplasmic reticulum] | several | - | - | -
MAR00730 | ceramide pool [cytosol] <=> ceramide pool [endoplasmic reticulum] | several | - | VAPA or CERT1 or VAPB or CSNK1G2 or PPM1L or PRKD1 | 10856719
MAR00768 | glucosylceramide pool [cytosol] => glucosylceramide pool [endoplasmic reticulum] | several | - | CERT1 | 10856719 Closed in the default model.
MAR00771 | SM pool [cytosol] => SM pool [endoplasmic reticulum] | several | - | - | - Closed in the default model.
MAR00966 | 5(S)-HETE [cytosol] => 5(S)-HETE [endoplasmic reticulum] | several | - | - | - Closed in the default model.
MAR01143 | 5-oxo-6-trans-LTB4 [cytosol] <=> 5-oxo-6-trans-LTB4 [endoplasmic reticulum] | several | - | - | -
MAR01189 | 5-oxo-(6E)-12-epi-LTB4 [cytosol] <=> 5-oxo-(6E)-12-epi-LTB4 [endoplasmic reticulum] | several | - | - | -
MAR01240 | 10,11-dihydro-20-trihydroxy-LTB4 [endoplasmic reticulum] => 10,11-dihydro-20-trihydroxy-LTB4 [cytosol] | several | - | - | - Closed in the default model.
MAR01252 | 20-CoA-20-oxo-LTB4 [cytosol] => 20-CoA-20-oxo-LTB4 [endoplasmic reticulum] | several | - | - | - Closed in the default model.
MAR01269 | 10,11-dihydro-LTB4-CoA [cytosol] => 10,11-dihydro-LTB4-CoA [endoplasmic reticulum] | several | - | - | - Closed in the default model.
MAR01392 | 2 H+ [cytosol] + prostaglandin G1 [cytosol] <=> H2O [endoplasmic reticulum] + prostaglandin H1 [cytosol] | several | 1.14.99.1 | PTGS2 or PTGS1 | -
MAR01937 | pregnenolone [cytosol] => pregnenolone [endoplasmic reticulum] | several | - | - | - Closed in the default model.
MAR01998 | cortisol [cytosol] <=> cortisol [endoplasmic reticulum] | several | - | - | -
MAR02039 | estrone [cytosol] <=> estrone [endoplasmic reticulum] | several | - | - | -
MAR02066 | estrone-2,3-quinone [cytosol] <=> estrone-2,3-quinone [endoplasmic reticulum] | several | - | - | -
MAR02081 | estrone-3,4-quinone [cytosol] <=> estrone-3,4-quinone [endoplasmic reticulum] | several | - | - | -
MAR02092 | 17beta-estradiol-3,4-quinone [cytosol] <=> 17beta-estradiol-3,4-quinone [endoplasmic reticulum] | several | - | - | -
MAR02103 | 17beta-estradiol-2,3-quinone [cytosol] <=> 17beta-estradiol-2,3-quinone [endoplasmic reticulum] | several | - | - | -
MAR02554 | leukotriene B5 [cytosol] <=> leukotriene B5 [endoplasmic reticulum] | several | - | - | -
MAR03953 | 6-phospho-D-gluconate [cytosol] => 6-phospho-D-gluconate [endoplasmic reticulum] | several | - | - | - Closed in the default model.
MAR04846 | AMP [cytosol] + ATP [endoplasmic reticulum] => AMP [endoplasmic reticulum] + ATP [cytosol] | several | - | - | 14598172, 18406340, 9759482 Closed in the default model.
MAR04856 | glucose-6-phosphate [cytosol] => glucose-6-phosphate [endoplasmic reticulum] | several | - | GPI or SLC37A4 | 11879177, 12062448 Closed in the default model.
MAR04876 | ribose-5-phosphate [cytosol] => ribose-5-phosphate [endoplasmic reticulum] | several | - | - | - Closed in the default model.
MAR04877 | ribulose-5-phosphate [cytosol] <=> ribulose-5-phosphate [endoplasmic reticulum] | several | - | - | 16756494
MAR04878 | UDP-glucose [cytosol] => UDP-glucose [endoplasmic reticulum] | several | - | - | 7050120 Closed in the default model.
MAR04883 | H2O [cytosol] => H2O [endoplasmic reticulum] | several | - | - | 3888072, 4684694 Closed in the default model.
MAR04894 | O2 [cytosol] <=> O2 [endoplasmic reticulum] | several | - | - | -
MAR04906 | ADP [endoplasmic reticulum] + ATP [cytosol] => ADP [cytosol] + ATP [endoplasmic reticulum] | several | - | NME1-NME2 or NME3 or NME4 or NME5 or NME7 or AK9 or NME6 or NME1 or NME2 | 1459, 18406340, 8132483, 14598172
MAR04913 | CoA [cytosol] => CoA [endoplasmic reticulum] | several | - | - | 14598172 Closed in the default model.
MAR04917 | CO2 [cytosol] <=> CO2 [endoplasmic reticulum] | several | - | - | 3888072, 911815
MAR04941 | CMP [cytosol] <=> CMP [endoplasmic reticulum] | several | - | - | 7325681
MAR05012 | N-acetyl-D-mannosamine [endoplasmic reticulum] => N-acetyl-D-mannosamine [extracellular] | several | - | - | - Closed in the default model.
MAR05205 | apoA1 [cytosol] => apoA1 [endoplasmic reticulum] | several | - | - | 12006608 Closed in the default model.
MAR05245 | VLDL [endoplasmic reticulum] => VLDL [extracellular] | several | - | - | - Closed in the default model.
MAR00006 | VLDL => 10385 TAG-VLDL pool + VLDL remnant | extracellular | 3.1.1.34, 3.1.1.23 | MGLL or ABHD12 or SDC1 or HSPG2 or ABHD6 or LPL or GPIHBP1 | - Closed in the default model.
MAR00007 | H2O + TAG-VLDL pool => 1,2-diacylglycerol-VLDL pool + fatty acid-VLDL pool | extracellular | 3.1.1.34 | LPL | - Closed in the default model.
MAR00008 | 1,2-diacylglycerol-VLDL pool + H2O => 1-acylglycerol-VLDL pool + fatty acid-VLDL pool | extracellular | 3.1.1.34 | LPL | - Closed in the default model.
MAR00009 | 1-acylglycerol-VLDL pool [extracellular] => 1-acylglycerol-VLDL pool [cytosol] | several | - | - | - Closed in the default model.
Triacylglycerol Transport | TAG-VLDL pool [extracellular] => TAG-VLDL pool [cytosol] | several | 3.1.6.2 | - | - Closed in the default model.
Export of Triglyceride | TAG-VLDL pool [cytosol] => TAG-VLDL pool [extracellular] | several | - | - | - Closed in the default model.
TAG-VLDL pool transport (Cytosol to Endoplasmic reticulum) | TAG-VLDL pool [cytosol] => TAG-VLDL pool [endoplasmic reticulum] | several | - | - | - Closed in the default model.
MAR05241 | VLDL remnant [extracellular] => VLDL remnant [lysosome] | several | - | LDLR | - Closed in the default model.
MAR05342 | H+ [cytosol] + Pi [cytosol] <=> H+ [endoplasmic reticulum] + Pi [endoplasmic reticulum] | several | - | SLC17A7 or SLC17A3 | 8691743
MAR05347 | PPi [cytosol] <=> PPi [endoplasmic reticulum] | several | - | - | 3031070, 6253473
MAR05354 | CDP-choline [cytosol] => CDP-choline [endoplasmic reticulum] | several | - | - | - Closed in the default model.
MAR06386 | glucose-6-phosphate [cytosol] + Pi [endoplasmic reticulum] => glucose-6-phosphate [endoplasmic reticulum] + Pi [cytosol] | several | - | SLC37A4 | 12811562
MAR06387 | Na+ [cytosol] + Pi [cytosol] => Na+ [endoplasmic reticulum] + Pi [endoplasmic reticulum] | several | - | - | 17466261 Closed in the default model.
MAR06388 | Pi [endoplasmic reticulum] + PPi [cytosol] => Pi [cytosol] + PPi [endoplasmic reticulum] | several | - | - | 8691743 Closed in the default model.
MAR06425 | alpha-tocotrienol [cytosol] => alpha-tocotrienol [endoplasmic reticulum] | several | - | - | - Closed in the default model.
MAR06430 | 13-carboxy-alpha-tocotrienol [endoplasmic reticulum] => 13-carboxy-alpha-tocotrienol [cytosol] | several | - | - | - Closed in the default model.
MAR06431 | 13-carboxy-alpha-tocotrienol [cytosol] => 13-carboxy-alpha-tocotrienol [mitochondria] | several | - | - | -
MAR06445 | 13-carboxy-gamma-tocotrienol [endoplasmic reticulum] => 13-carboxy-gamma-tocotrienol [cytosol] | several | - | - | - Closed in the default model.
MAR06446 | 13-carboxy-gamma-tocotrienol [cytosol] => 13-carboxy-gamma-tocotrienol [mitochondria] | several | - | - | -
MAR06463 | gamma-tocopherol [cytosol] => gamma-tocopherol [endoplasmic reticulum] | several | - | - | - Closed in the default model.
MAR06468 | 13-carboxy-gamma-tocopherol [cytosol] => 13-carboxy-gamma-tocopherol [endoplasmic reticulum] | several | - | - | - Closed in the default model.
MAR06475 | alpha-tocopherol [cytosol] => alpha-tocopherol [endoplasmic reticulum] | several | - | - | - Closed in the default model.
MAR06480 | 13-carboxy-alpha-tocopherol [endoplasmic reticulum] => 13-carboxy-alpha-tocopherol [cytosol] | several | - | - | - Closed in the default model.
MAR06481 | 13-carboxy-alpha-tocopherol [cytosol] => 13-carboxy-alpha-tocopherol [mitochondria] | several | - | - | -
MAR07257 | dolichyl-phosphate [endoplasmic reticulum] => dolichyl-phosphate [cytosol] | several | - | - | -
MAR07262 | dolichol [cytosol] => dolichol [endoplasmic reticulum] | several | - | - | - Closed in the default model.
MAR07272 | dolichyl-phosphate-D-mannose [cytosol] => dolichyl-phosphate-D-mannose [endoplasmic reticulum] | several | - | - | -
MAR07273 | G00006 [cytosol] => G00006 [endoplasmic reticulum] | several | - | - | -
MAR07766 | SAM [cytosol] => SAM [endoplasmic reticulum] | several | - | - | - Closed in the default model.
MAR07768 | SAH [cytosol] => SAH [endoplasmic reticulum] | several | - | - | - Closed in the default model.
MAR07772 | NAD+ [endoplasmic reticulum] => NAD+ [cytosol] | several | - | - | - Closed in the default model.
MAR07776 | NADH [cytosol] => NADH [endoplasmic reticulum] | several | - | - | - Closed in the default model.
MAR07778 | NADP+ [endoplasmic reticulum] => NADP+ [cytosol] | several | - | - | -
MAR07780 | NADPH [cytosol] => NADPH [endoplasmic reticulum] | several | - | - | -
MAR07789 | FADH2 [cytosol] => FADH2 [endoplasmic reticulum] | several | - | - | -
MAR07791 | FAD [endoplasmic reticulum] => FAD [cytosol] | several | - | - | -
MAR07929 | 11-deoxycortisol [cytosol] <=> 11-deoxycortisol [endoplasmic reticulum] | several | - | - | -
MAR07933 | 11-deoxycorticosterone [cytosol] => 11-deoxycorticosterone [endoplasmic reticulum] | several | - | - | - Closed in the default model.
MAR07947 | pregnenolone sulfate [cytosol] => pregnenolone sulfate [endoplasmic reticulum] | several | - | - | - Closed in the default model.
MAR07953 | dehydroepiandrosterone [cytosol] => dehydroepiandrosterone [endoplasmic reticulum] | several | - | - | - Closed in the default model.
MAR07956 | testosterone [cytosol] <=> testosterone [endoplasmic reticulum] | several | - | - | -
MAR07960 | 6beta-hydroxytestosterone [cytosol] => 6beta-hydroxytestosterone [endoplasmic reticulum] | several | - | - | - Closed in the default model.
MAR07963 | estrone-glucuronide [cytosol] <=> estrone-glucuronide [endoplasmic reticulum] | several | - | - | -
MAR07966 | androsterone-glucuronide [cytosol] <=> androsterone-glucuronide [endoplasmic reticulum] | several | - | - | -
MAR07969 | estradiol-17beta [cytosol] <=> estradiol-17beta [endoplasmic reticulum] | several | - | - | -
MAR07981 | etiocholan-3alpha-ol-17-one 3-glucuronide [cytosol] <=> etiocholan-3alpha-ol-17-one 3-glucuronide [endoplasmic reticulum] | several | - | - | -
MAR07983 | estriol [cytosol] <=> estriol [endoplasmic reticulum] | several | - | - | -
MAR07985 | 16-glucuronide-estriol [cytosol] <=> 16-glucuronide-estriol [endoplasmic reticulum] | several | - | - | -
MAR07988 | 5-alpha-dihydrotestosterone [cytosol] <=> 5-alpha-dihydrotestosterone [endoplasmic reticulum] | several | - | - | -
MAR07989 | 5alpha-dihydrotestosterone-glucuronide [cytosol] <=> 5alpha-dihydrotestosterone-glucuronide [endoplasmic reticulum] | several | - | - | -
MAR08030 | N6,N6,N6-trimethyl-L-lysine [endoplasmic reticulum] => N6,N6,N6-trimethyl-L-lysine [cytosol] | several | - | - | -
Transport of N6, N6, N6-Trimethyl-L-Lysine, Diffusion | N6,N6,N6-trimethyl-L-lysine [cytosol] <=> N6,N6,N6-trimethyl-L-lysine [extracellular] | several | - | - | -
MAR08058 | ebastine [cytosol] <=> ebastine [endoplasmic reticulum] | several | - | - | -
MAR08060 | hydroxylated-ebastine [cytosol] <=> hydroxylated-ebastine [endoplasmic reticulum] | several | - | - | -
MAR08234 | sphingosine-1-phosphate [cytosol] <=> sphingosine-1-phosphate [endoplasmic reticulum] | several | - | - | -
MAR08236 | sphingosine [cytosol] => sphingosine [endoplasmic reticulum] | several | - | - | - Closed in the default model.
MAR08239 | sphinganine-1-phosphate [cytosol] => sphinganine-1-phosphate [endoplasmic reticulum] | several | - | - | - Closed in the default model.
MAR08347 | L-gulono-1,4-lactone [cytosol] => L-gulono-1,4-lactone [endoplasmic reticulum] | several | - | - | - Closed in the default model.
MAR08350 | D-glucurono-6,3-lactone [cytosol] => D-glucurono-6,3-lactone [endoplasmic reticulum] | several | - | - | - Closed in the default model.
MAR08351 | L-gulonate [endoplasmic reticulum] => L-gulonate [cytosol] | several | - | - | -
MAR08358 | acetaldehyde [cytosol] <=> acetaldehyde [endoplasmic reticulum] | several | - | - | -
MAR08382 | glucosaminyl-acylphosphatidylinositol [cytosol] => glucosaminyl-acylphosphatidylinositol [endoplasmic reticulum] | several | - | - | -
MAR08594 | androsterone [cytosol] <=> androsterone [endoplasmic reticulum] | several | - | - | -
MAR08715 | retinoyl-glucuronide [endoplasmic reticulum] => retinoyl-glucuronide [cytosol] | several | - | - | -
MAR08714 | retinoyl-glucuronide [cytosol] => retinoyl-glucuronide [extracellular] | several | - | - | -
MAR08716 | 13-cis-retinoate [cytosol] => 13-cis-retinoate [endoplasmic reticulum] | several | - | - | -
MAR08719 | 13-cis-retinoyl-glucuronide [endoplasmic reticulum] => 13-cis-retinoyl-glucuronide [cytosol] | several | - | - | - Closed in the default model.
MAR08718 | 13-cis-retinoyl-glucuronide [cytosol] => 13-cis-retinoyl-glucuronide [extracellular] | several | - | - | -
MAR08851 | testosterone glucuronide [cytosol] <=> testosterone glucuronide [endoplasmic reticulum] | several | - | - | -
MAR08855 | thromboxane A2 [cytosol] <=> thromboxane A2 [endoplasmic reticulum] | several | - | - | -
MAR08906 | 4-hydroxy-17beta-estradiol [cytosol] => 4-hydroxy-17beta-estradiol [endoplasmic reticulum] | several | - | - | - Closed in the default model.
MAR08919 | mannose [endoplasmic reticulum] => mannose [cytosol] | several | - | - | -
MAR09625 | 1,2-diacylglycerol-LD-PE pool [endoplasmic reticulum] => 1,2-diacylglycerol-LD-PE pool [cytosol] | several | - | - | -
MAR09626 | sulfate [endoplasmic reticulum] => sulfate [cytosol] | several | - | - | - Closed in the default model.
MAR09627 | LacCer pool [endoplasmic reticulum] <=> LacCer pool [cytosol] | several | - | - | -
MAR09640 | LacCer pool [cytosol] <=> LacCer pool [extracellular] | several | - | - | -
MAR08202 | LacCer pool [cytosol] <=> LacCer pool [lysosome] | several | - | - | -
MAR08145 | LacCer pool [cytosol] <=> LacCer pool [Golgi apparatus] | several | - | - | -
MAR09628 | GSSG [endoplasmic reticulum] <=> GSSG [cytosol] | several | - | - | -
Oxidized Glutathione Irreversible Active Transport (Rbc) | ATP [cytosol] + GSSG [cytosol] + H2O [cytosol] => ADP [cytosol] + GSSG [extracellular] + H+ [cytosol] + Pi [cytosol] | several | - | - | 21749716 Closed in the default model.
MAR09629 | gpi_sig [endoplasmic reticulum] <=> gpi_sig [cytosol] | several | - | - | -
MAR09635 | gpi_sig [cytosol] <=> gpi_sig [extracellular] | several | - | - | -
MAR09630 | m3gacpail_prot heparan sulfate [endoplasmic reticulum] <=> m3gacpail_prot heparan sulfate [cytosol] | several | - | - | -
MAR09658 | m3gacpail_prot heparan sulfate [cytosol] <=> m3gacpail_prot heparan sulfate [extracellular] | several | - | - | -
MAR09631 | mem2emgacpail_prot heparan sulfate [endoplasmic reticulum] => mem2emgacpail_prot heparan sulfate [cytosol] | several | - | - | - Closed in the default model.
MAR09663 | mem2emgacpail_prot heparan sulfate [cytosol] => mem2emgacpail_prot heparan sulfate [extracellular] | several | - | - | - Closed in the default model.
MAR09632 | dem2emgacpail_prot heparan sulfate [endoplasmic reticulum] <=> dem2emgacpail_prot heparan sulfate [cytosol] | several | - | - | -
MAR09654 | dem2emgacpail_prot heparan sulfate [cytosol] <=> dem2emgacpail_prot heparan sulfate [extracellular] | several | - | - | -
MAR09633 | dgpi_prot heparan sulfate [endoplasmic reticulum] => dgpi_prot heparan sulfate [cytosol] | several | - | - | - Closed in the default model.
MAR09653 | dgpi_prot heparan sulfate [cytosol] => dgpi_prot heparan sulfate [extracellular] | several | - | - | - Closed in the default model.
MAR09634 | ethanolamine-phosphate [endoplasmic reticulum] <=> ethanolamine-phosphate [cytosol] | several | - | - | -
Transport of Ethanolamine Phosphate | ethanolamine-phosphate [extracellular] <=> ethanolamine-phosphate [cytosol] | several | - | - | -
MAR09716 | deoxycholoyl-CoA [endoplasmic reticulum] => deoxycholoyl-CoA [cytosol] | several | - | - | - Closed in the default model.
MAR09724 | phosphatidate-LD-PC pool [endoplasmic reticulum] => phosphatidate-LD-PC pool [cytosol] | several | - | - | - Closed in the default model.
MAR09732 | glycophosphatidylinositol-(GPI)-anchored-protein-precursor [endoplasmic reticulum] <=> glycophosphatidylinositol-(GPI)-anchored-protein-precursor [cytosol] | several | - | - | -
MAR09731 | glycophosphatidylinositol-(GPI)-anchored-protein-precursor [cytosol] <=> glycophosphatidylinositol-(GPI)-anchored-protein-precursor [extracellular] | several | - | - | -
10-Formyltetrahydrofolate Mitochondrial Transport via Diffusion | 10-formyl-THF [cytosol] <=> 10-formyl-THF [mitochondria] | several | - | - | 11375437
5-Hydroxy-L-Tryptophan Secretion via Secretory Vesicle (ATP Driven) | 5-hydroxy-L-tryptophan [cytosol] + ATP [cytosol] + H2O [cytosol] => 5-hydroxy-L-tryptophan [extracellular] + ADP [cytosol] + H+ [cytosol] + Pi [cytosol] | several | 1.13.11.52 | SLC18A1 or SLC18A2 | 12827358, 15383652 Closed in the default model.
Cholesterol Precursor Intracellular Transport | provitamin D3 [endoplasmic reticulum] => provitamin D3 [cytosol] | several | - | - | - Closed in the default model.
Transport of Cholesta-5, 7-Dien-3Beta-Ol, Active Transport | ATP [cytosol] + H2O [cytosol] + provitamin D3 [cytosol] => ADP [cytosol] + H+ [cytosol] + Pi [cytosol] + provitamin D3 [extracellular] | several | 3.1.1.4 | - | - Closed in the default model.
Transport of Cholesta-5, 7-Dien-3Beta-Ol, Diffusion | provitamin D3 [cytosol] <=> provitamin D3 [extracellular] | several | 3.1.1.4 | - | -
Acetyl Coenzyme A Transport | acetyl-CoA [cytosol] <=> acetyl-CoA [endoplasmic reticulum] | several | - | SLC33A1 | -
Fatty Acid Intracellular Transport | (7Z,10Z,13Z,16Z)-docosatetraenoyl-CoA [cytosol] <=> (7Z,10Z,13Z,16Z)-docosatetraenoyl-CoA [peroxisome] | several | - | - | -
Adrenaline Secretion via Secretory Vesicle (ATP Driven) | adrenaline [cytosol] + ATP [cytosol] + H2O [cytosol] => ADP [cytosol] + adrenaline [extracellular] + H+ [cytosol] + Pi [cytosol] | several | - | SLC18A1 or SLC18A2 | 12827358, 15383652 Closed in the default model.
V-Type ATPase, H+ Transporting, Lysosomal | ATP [cytosol] + H2O [cytosol] => ADP [cytosol] + H+ [lysosome] + Pi [cytosol] | several | 3.6.3.14 | ((ATP6V0A4 and ATP6V0E1 and ATP6V0B and ATP6V0D2 and ATP6V0C) or (ATP6V0E1 and ATP6V0B and ATP6V0D2 and ATP6V0A2 and ATP6V0C) or (ATP6V0A4 and ATP6V0E1 and ATP6V0B and ATP6V0D1 and ATP6V0C) or (ATP6V0A1 and ATP6V0E1 and ATP6V0B and ATP6V0D2 and ATP6V0C) or (ATP6V0A1 and ATP6V0E1 and ATP6V0B and ATP6V0D1 and ATP6V0C) or (TCIRG1 and ATP6V0E1 and ATP6V0B and ATP6V0D1 and ATP6V0C) or (ATP6V0E1 and ATP6V0B and ATP6V0D1 and ATP6V0A2 and ATP6V0C) or (TCIRG1 and ATP6V0E1 and ATP6V0B and ATP6V0D2 and ATP6V0C)) and ((ATP6V1H and ATP6V1D and ATP6V1A and ATP6V1F and ATP6V1G1 and ATP6V1B2 and ATP6V1C1 and ATP6V1E2) or (ATP6V1H and ATP6V1D and ATP6V1A and ATP6V1B1 and ATP6V1F and ATP6V1G1 and ATP6V1C1 and ATP6V1E2) or (ATP6V1H and ATP6V1D and ATP6V1A and ATP6V1F and ATP6V1G1 and ATP6V1C2 and ATP6V1B2 and ATP6V1E2) or (ATP6V1H and ATP6V1D and ATP6V1A and ATP6V1F and ATP6V1E1 and ATP6V1G1 and ATP6V1B2 and ATP6V1C1) or (ATP6V1H and ATP6V1D and ATP6V1A and ATP6V1B1 and ATP6V1F and ATP6V1E1 and ATP6V1G1 and ATP6V1C1) or (ATP6V1H and ATP6V1D and ATP6V1A and ATP6V1F and ATP6V1B2 and ATP6V1C1 and ATP6V1G2 and ATP6V1E2) or (ATP6V1H and ATP6V1D and ATP6V1A and ATP6V1F and ATP6V1C2 and ATP6V1B2 and ATP6V1G2 and ATP6V1E2) or (ATP6V1H and ATP6V1D and ATP6V1A and ATP6V1F and ATP6V1E1 and ATP6V1B2 and ATP6V1C1 and ATP6V1G2) or (ATP6V1H and ATP6V1D and ATP6V1A and ATP6V1B1 and ATP6V1F and ATP6V1E1 and ATP6V1G3 and ATP6V1C1) or (ATP6V1H and ATP6V1D and ATP6V1A and ATP6V1F and ATP6V1C2 and ATP6V1B2 and ATP6V1G3 and ATP6V1E2) or (ATP6V1H and ATP6V1D and ATP6V1A and ATP6V1B1 and ATP6V1F and ATP6V1E1 and ATP6V1C2 and ATP6V1G2) or (ATP6V1H and ATP6V1D and ATP6V1A and ATP6V1B1 and ATP6V1F and ATP6V1C2 and ATP6V1G2 and ATP6V1E2) or (ATP6V1H and ATP6V1D and ATP6V1A and ATP6V1B1 and ATP6V1F and ATP6V1E1 and ATP6V1C1 and ATP6V1G2) or (ATP6V1H and ATP6V1D and ATP6V1A and ATP6V1F and ATP6V1B2 and ATP6V1G3 and ATP6V1C1 and ATP6V1E2) or (ATP6V1H and ATP6V1D and ATP6V1A and ATP6V1F and ATP6V1E1 and ATP6V1B2 and ATP6V1G3 and ATP6V1C1) or (ATP6V1H and ATP6V1D and ATP6V1A and ATP6V1B1 and ATP6V1F and ATP6V1C1 and ATP6V1G2 and ATP6V1E2) or (ATP6V1H and ATP6V1D and ATP6V1A and ATP6V1B1 and ATP6V1F and ATP6V1G3 and ATP6V1C1 and ATP6V1E2) or (ATP6V1H and ATP6V1D and ATP6V1A and ATP6V1F and ATP6V1E1 and ATP6V1C2 and ATP6V1B2 and ATP6V1G3) or (ATP6V1H and ATP6V1D and ATP6V1A and ATP6V1F and ATP6V1E1 and ATP6V1C2 and ATP6V1B2 and ATP6V1G2) or (ATP6V1H and ATP6V1D and ATP6V1A and ATP6V1B1 and ATP6V1F and ATP6V1E1 and ATP6V1C2 and ATP6V1G3) or (ATP6V1H and ATP6V1D and ATP6V1A and ATP6V1B1 and ATP6V1F and ATP6V1C2 and ATP6V1G3 and ATP6V1E2) or (ATP6V1H and ATP6V1D and ATP6V1A and ATP6V1B1 and ATP6V1F and ATP6V1G1 and ATP6V1C2 and ATP6V1E2) or (ATP6V1H and ATP6V1D and ATP6V1A and ATP6V1B1 and ATP6V1F and ATP6V1E1 and ATP6V1G1 and ATP6V1C2) or (ATP6V1H and ATP6V1D and ATP6V1A and ATP6V1F and ATP6V1E1 and ATP6V1G1 and ATP6V1C2 and ATP6V1B2)) | 10224039, 12628346
Benzoate Transport (Diffusion) | benzoate [extracellular] <=> benzoate [cytosol] | several | 3.5.1.6 | - | -
Benzene Transporter, Endoplasmic Reticulum | benzoate [cytosol] <=> benzoate [endoplasmic reticulum] | several | - | - | -
Intracellular Transport of Benzoate | benzoate [cytosol] <=> benzoate [mitochondria] | several | - | - | -
Intracellular Transport | CDP-diacylglycerol-LD-PI pool [cytosol] => CDP-diacylglycerol-LD-PI pool [mitochondria] | several | 1.1.1.197 | - | - Closed in the default model.
Fatty Acid Intracellular Transport | (7Z,10Z,13Z,16Z,19Z)-docosapentaenoyl-CoA [cytosol] => (7Z,10Z,13Z,16Z,19Z)-docosapentaenoyl-CoA [peroxisome] | several | - | - | - Closed in the default model.
Crmp Hs Transport | ceramide-1P pool [cytosol] => ceramide-1P pool [extracellular] | several | 2.7.7.15 | - | 15585321 Closed in the default model.
Carnitine Transport Peroxisome to Mitochondria | 4,8-dimethylnonanoylcarnitine [peroxisome] <=> 4,8-dimethylnonanoylcarnitine [mitochondria] | several | - | - | 12814641, 15464416
Bile Acid Intracellular Transport | glycochenodeoxycholate [peroxisome] <=> glycochenodeoxycholate [cytosol] | several | 1.14.19.1 | - | -
MAR01859 | glycochenodeoxycholate [cytosol] + lepidimoide [cytosol] => glycochenodeoxycholate [extracellular] + lepidimoide [extracellular] | several | - | - | - Closed in the default model.
Bile Acid Intracellular Transport | glycochenodeoxycholate [extracellular] <=> glycochenodeoxycholate [cytosol] | several | 1.14.19.1 | - | -
Dihydrofolate Reversible Mitochondrial Transport | dihydrofolate [cytosol] <=> dihydrofolate [mitochondria] | several | 2.8.2.2 | - | 11375437
Lipid, Flip-Flop Intracellular Transport | farnesyl-PP [peroxisome] => farnesyl-PP [cytosol] | several | 6.3.2.17 | - | 12840657 Closed in the default model.
Transport of Farnesyl Diphosphate into the Endoplasmic Reticulum | farnesyl-PP [cytosol] <=> farnesyl-PP [endoplasmic reticulum] | several | - | - | -
Lipid, Flip-Flop Intracellular Transport | farnesyl-PP [peroxisome] => farnesyl-PP [endoplasmic reticulum] | several | 6.3.2.17 | - | 12121718, 12840657, 14713247 Closed in the default model.
Blood Group Intracellular Transport | Ley Glycolipid [extracellular] => Ley Glycolipid [cytosol] | several | - | - | - Closed in the default model.
Blood Group Intracellular Transport | Ley Glycolipid [Golgi apparatus] => Ley Glycolipid [cytosol] | several | - | - | - Closed in the default model.
Blood Group Intracellular Transport | Leb Glycolipid [extracellular] <=> Leb Glycolipid [cytosol] | several | - | - | -
Blood Group Intracellular Transport | Leb Glycolipid [Golgi apparatus] <=> Leb Glycolipid [cytosol] | several | 3.2.1.51 | - | -
Transport of Galactosyl Glucosyl Ceramide | Galactosyl Glucosyl Ceramide [cytosol] <=> Galactosyl Glucosyl Ceramide [Golgi apparatus] | several | 3.2.1.23 | - | -
Transport of Galactosyl Glucosyl Ceramide | Galactosyl Glucosyl Ceramide [cytosol] <=> Galactosyl Glucosyl Ceramide [lysosome] | several | 3.2.1.23 | - | -
Bile Acid Intracellular Transport | glycocholate [peroxisome] => glycocholate [cytosol] | several | - | - | - Closed in the default model.
MAR01852 | glycocholate [cytosol] + lepidimoide [cytosol] => glycocholate [extracellular] + lepidimoide [extracellular] | several | - | SLC10A1 | 15975683 Closed in the default model.
MAR08879 | glycocholate [extracellular] + HCO3- [cytosol] => glycocholate [cytosol] + HCO3- [extracellular] | several | - | SLCO1A2 or SLCO1B3 or SLCO1B1 | - Closed in the default model.
Bile Acid Intracellular Transport | glycocholate [extracellular] => glycocholate [cytosol] | several | 2.4.1.88 | - | - Closed in the default model.
Transport of Guanosine-5'-Diphosphate | GDP [cytosol] => GDP [Golgi apparatus] | several | 2.1.2.10 | - | - Closed in the default model.
Secretion of L-Glycerate | (S)-Glycerate [cytosol] => (S)-Glycerate [extracellular] | several | 1.2.3.5 | - | 9604805
Transport of Trans-Hexadec-2-Enoyl Coenzyme A | (2E)-hexadecenoyl-CoA [cytosol] <=> (2E)-hexadecenoyl-CoA [peroxisome] | several | - | - | -
H+/K+ Gastric/Non-Gastric P-ATPase And ABC ATPase | ATP [cytosol] + H2O [cytosol] + K+ [extracellular] => ADP [cytosol] + H+ [extracellular] + K+ [cytosol] + Pi [cytosol] | several | 3.6.3.10 | ATP4A and ATP4B | 2160952, 7900835 Closed in the default model.
Hydroxymethylglutaryl Coenzyme A Reversible Peroxisomal Transport | HMG-CoA [cytosol] <=> HMG-CoA [peroxisome] | several | - | - | 14713247
H Transporter, Endoplasmic Reticulum | H+ [cytosol] => H+ [endoplasmic reticulum] | several | - | - | - Closed in the default model.
H Transporter, Peroxisome | H+ [cytosol] => H+ [peroxisome] | several | - | - | - Closed in the default model.
Lactose Transport from Golgi to Extracellular (Via Vesicle) | lactose [Golgi apparatus] => lactose [extracellular] | several | 1.14.13.9 | - | - Closed in the default model.
Transport of Lipoate  via Sodium Symport | ATP [cytosol] + H2O [cytosol] + lipoic acid [extracellular] + Na+ [extracellular] => ADP [cytosol] + H+ [cytosol] + lipoic acid [cytosol] + Na+ [cytosol] + Pi [cytosol] | several | - | SLC5A6 | 10329687, 10334869, 12646417, 15561972, 9516450
Lysophosphatidylcholine Transport | 2-lysolecithin pool [extracellular] <=> 2-lysolecithin pool [cytosol] | several | - | - | 9430701
Monoacylglycerol 2 Transport | 1-acylglycerol-3P pool [extracellular] => 1-acylglycerol-3P pool [cytosol] | several | 1.2.1.5 | - | 10344773 Closed in the default model.
Sodium Transport (Uniport) | Na+ [extracellular] => Na+ [cytosol] | several | - | SLC5A1 or SLC5A5 or SLC5A3 | 10893432, 11024018, 11034615, 12679487, 12748858, 1372904, 15546855, 2490366, 7537337, 7789985, 8063771, 8559252, 8806637, 9341168 Closed in the default model.
Sodium/Ammonium Proton Antiporter | Na+ [cytosol] + NH4+ [extracellular] => Na+ [extracellular] + NH4+ [cytosol] | several | - | SLC9A3 or SLC9A1 or SLC9A2 | 10444453, 12845533, 2536298, 2581505, 7631746, 8199403, 8595899 Closed in the default model.
Transport of Ammonium ion via Proton Antiport | H+ [extracellular] + NH4+ [cytosol] <=> H+ [cytosol] + NH4+ [extracellular] | several | 2.7.4.6 | RHAG or RHBG | 10444453, 11024028, 12920597, 1417776, 14966114, 15284342, 8595899
Fatty Acid Intracellular Transport | octanoyl-CoA [cytosol] => octanoyl-CoA [peroxisome] | several | - | - | - Closed in the default model.
Oxalate Transport Out of Peroxisome | oxalate [peroxisome] => oxalate [cytosol] | several | 4.1.1.23 | - | 15240345 Closed in the default model.
Phosphatidate Transport, Nuclear | phosphatidate-LD-TAG pool [cytosol] => phosphatidate-LD-TAG pool [nucleus] | several | - | - | - Closed in the default model.
Phosphatidylcholine Flippase | ATP [cytosol] + H2O [cytosol] + PC-LD pool [mitochondria] => ADP [cytosol] + H+ [cytosol] + PC-LD pool [cytosol] + Pi [cytosol] | several | 3.6.3.1 | ATP10A | 10856717, 11353404 Closed in the default model.
MAR00476 | ATP [cytosol] + H2O [cytosol] + PC-LD pool [cytosol] => ADP [cytosol] + H+ [cytosol] + PC-LD pool [extracellular] + Pi [cytosol] | several | - | ABCB4 or ABCA1 | 16858612 Closed in the default model.
MAR00734 | PC-LD pool [cytosol] => PC-LD pool [Golgi apparatus] | several | - | - | - Closed in the default model.
Transport of Phosphatidylcholine | PC-LD pool [cytosol] => PC-LD pool [extracellular] | several | - | - | - Closed in the default model.
Phosphatidylcholine Scramblase | PC-LD pool [cytosol] => PC-LD pool [nucleus] | several | - | - | - Closed in the default model.
Fatty Acid Transport via Diffusion | Phytanate [extracellular] <=> Phytanate [cytosol] | several | 1.14.99.1 | - | -
Phosphate Transport, Endoplasmic Reticulum | Pi [endoplasmic reticulum] => Pi [cytosol] | several | - | SLC37A4 | 11879177 Closed in the default model.
Phosphate Transporter, Peroxisome | Pi [cytosol] <=> Pi [peroxisome] | several | 2.4.1.198 | - | -
Transport of Pristanal, Peroxisomal | 2(S)-pristanal [peroxisome] <=> 2(S)-pristanal [cytosol] | several | - | - | -
Transport of Pristanic Acid, Peroxisomal | pristanic acid [peroxisome] <=> pristanic acid [cytosol] | several | 1.13.11.27 | - | -
Transport (ATP-Dependent) into Extracellular Space | ATP [cytosol] + H2O [cytosol] + pristanic acid [cytosol] => ADP [cytosol] + H+ [cytosol] + Pi [cytosol] + pristanic acid [extracellular] | several | - | - | 9831619, 5555776, 23104810
Fatty Acid Retinol Efflux | retinyl-ester [cytosol] => retinyl-ester [extracellular] | several | - | - | 1503811
Fatty Acid Retinol Efflux (9-Cis) | Fatty Acid 9-Cis-Retinol [cytosol] => Fatty Acid 9-Cis-Retinol [extracellular] | several | - | - | 1503811 Closed in the default model.
Ser/Thr Transport (from Golgi to Lysosome) | Protein-Linked Serine Or Threonine Residue (O-Glycosylation Site) [Golgi apparatus] <=> Protein-Linked Serine Or Threonine Residue (O-Glycosylation Site) [lysosome] | several | - | - | 10811962, 11161786
Bile Acid Intracellular Transport | taurocholate [peroxisome] => taurocholate [cytosol] | several | 3.2.1.26 | - | - Closed in the default model.
Bile Acid Intracellular Transport | taurochenodeoxycholate [peroxisome] => taurochenodeoxycholate [cytosol] | several | - | - | - Closed in the default model.
Thiamine Diphosphate Transport in via Anion Antiport, Mitochondria | 2 H2O [mitochondria] + thiamin-PP [cytosol] => 2 H2O [cytosol] + thiamin-PP [mitochondria] | several | - | - | 12014993

Subsystem: Transport reactions